Primary bile acid biosynthesis in Escherichia coli
Subsystem of Escherichia_coli_str__K-12_substr__MG1655_SEED_model (cdanielmachado/carveme_paper), a genome-scale metabolic model of Escherichia coli. It holds 8 reactions and 7 genes.
The model file names no subsystems; reactions are grouped by the subsystem or pathway that their identifiers have in BiGG, VMH, KEGG or MetaCyc, so a group may be only a fragment of its pathway.

reaction | equation | compartment | EC | gene rule | PMID
rxn02796_c0: chenodeoxycholoyltaurine amidohydrolase | H2O + Taurochenodeoxycholate ⇌ Taurine + Chenodiol | cytosol_0 | 3.5.1.24, 3.5.1.74 | amiA or amiD or amiC or amiB | -
rxn02015_c0: Taurocholate amidohydrolase | H2O + Taurocholate ⇌ Taurine + Cholate | cytosol_0 | 3.5.1.24 | amiA or amiD or amiC or amiB | -
rxn04068_c0: Glycocholate amidohydrolase | H2O + Glycocholate ⇌ Glycine + Cholate | cytosol_0 | 3.5.1.24 | amiA or amiD or amiB or amiC | -
rxn02795_c0: Glycochenodeoxycholate amidohydrolase | H2O + Glycochenodeoxycholate ⇌ Glycine + Chenodiol | cytosol_0 | 3.5.1.24 | amiC or amiB or amiD or amiA | -
rxn02639_c0: 3alpha 7alpha 12alpha trihydroxy 5beta cholanoyl CoA propanoyl CoA C acyltransferase | Propionyl-CoA + Choloyl-CoA ⇌ CoA + 3alpha,7alpha,12alpha-Trihydroxy-5beta-24-oxocholestanoyl-CoA | cytosol_0 | 2.3.1.176 | lacA | -
rxn03289_c0: 3alpha 7alpha 12alpha 24 tetrahydroxy 5beta cholestanoyl CoA NAD plus oxidoreductase | NAD + 3alpha,7alpha,12alpha,24-Tetrahydroxy-5beta-cholestanoyl-CoA ⇌ NADH + H+ + 3alpha,7alpha,12alpha-Trihydroxy-5beta-24-oxocholestanoyl-CoA | cytosol_0 | 1.1.1.35 | fadJ or fadB | -
rxn03287_c0: 3alpha 7alpha 24 trihydroxy 5beta cholestanoyl CoA NAD plus oxidoreductase | NAD + 3alpha,7alpha,24-Trihydroxy-5beta-cholestanoyl-CoA ⇌ NADH + H+ + 3alpha,7alpha-Dihydroxy-5beta-24-oxocholestanoyl-CoA | cytosol_0 | 1.1.1.35 | fadJ or fadB | -
rxn14138_c0: Propanoyl-CoA:acetyl-CoA C-acyltransferase | Propionyl-CoA + Chenodeoxycholoyl-CoA ⇌ CoA + 3alpha,7alpha-Dihydroxy-5beta-24-oxocholestanoyl-CoA | cytosol_0 | 2.3.1.176 | lacA | -